Exchange and demand reactions in an organism or community that the file does not name
Subsystem of iCfel (maureencarey/paradigm), a genome-scale metabolic model of an organism or community that the file does not name. It holds 140 reactions.

Boundary reactions, extracellular, both ways: Cu+; L-Cysteine; Dodecanoate (n-C12:0); Phosphoethanolamine KDO(2)-lipid (A); Iron (Fe3+); Hydrogen peroxide; Myo-Inositol; Potassium; Sodium; (O16 antigen)x4 core oligosaccharide lipid A; Protoheme C34H30FeN4O4; L-Threonine; Tetradecanoate (n-C14:0); Zinc; Acetate; H+; Citrate; Cold adapted KDO(2)-lipid (A); Core oligosaccharide lipid A diphosphate; Reduced glutathione; L-Isoleucine; Magnesium; Manganese; Octadecenoate (n-C18:1); Ornithine; Phosphate; Trehalose; KDO(2)-lipid IV(A); 2-Oxoglutarate; H2O; Hexadecanoate (n-C16:0); Hexadecenoate (n-C16:1); Octadecanoate (n-C18:0); Oxaloacetate; Glycerol; Maltose; D-Ribose; D-Fructose; D-Glucose; D-Xylose; Maltoheptaose; Calcium; Fumarate; D-Galactose; L-Malate; D-Methionine; Fe2+; Taurocholic acid; L-Alanine; Formate; L-Leucine; D-Mannose; Succinate; L-Valine; Nickel; Phosphatidylethanolamine (18:0/18:2(9Z,12Z)); Phosphatidylethanolamine (18:1(11Z)/18:2(9Z,12Z)); Phosphatidylethanolamine (18:1(11Z)/18:3(5Z,9Z,12Z)); Phosphatidylethanolamine (18:1(9Z)/18:1(9Z)); Phosphatidylethanolamine (18:1(9Z)/18:4(5Z,9Z,12Z,15Z)); Phosphatidylglycerophosphate (1-(11Z)-octadecenoyl,2-hexadecanoyl, 18:1(11Z)/16:0); R Acetoin; L-Methionine; Decanoate (n-C10:0); S-Adenosyl-L-methionine; (enterobacterial common antigen)x4 core oligosaccharide lipid A; Hexanoate (n-C6:0); Core oligosaccharide lipid A; KDO(2)-lipid (A); Octanoate (n-C8:0); 1' Phosphoethanolamin lipidIVa; 1-Phosphatidyl-D-myo-inositol (1-(9Z)-octadecenoyl,2-hexadecanoyl, 18:1(9Z)/16:0); Phosphatidylethanolamine (18:0/18:1(9Z)); Phosphatidylethanolamine (18:1(9Z)/18:2(9Z,12Z)); Phosphatidylglycerol (1-(11Z)-octadecenoyl,2-hexadecanoyl, 18:1(11Z)/16:0); Phosphatidylglycerol (1-(9Z)-octadecenoyl,2-hexadecanoyl, 18:1(9Z)/16:0); Phosphatidylglycerophosphate (1-(9Z)-octadecenoyl,2-hexadecanoyl, 18:1(9Z)/16:0); Ferrichrome C24H38FeN9O11; Oxidized glutathione; Tetradecenoate (n-C14:1); 4-Amino-4-deoxy-L-arabinose modified core oligosaccharide lipid A; Phosphatidylethanolamine (18:0/18:3(5Z,9Z,12Z)); Phosphatidylethanolamine (18:0/18:4(5Z,9Z,12Z,15Z)); Phosphatidylethanolamine (18:1(11Z)/18:1(9Z)); Phosphatidylethanolamine (18:1(11Z)/18:4(5Z,9Z,12Z,15Z)); Phosphatidylethanolamine (18:2(9Z,12Z)/18:3(5Z,9Z,12Z)); Chitobiose; 1-Phosphatidyl-D-myo-inositol (1-(11Z)-octadecenoyl,2-hexadecanoyl, 18:1(11Z)/16:0); Phosphatidylethanolamine (18:1(9Z)/18:3(5Z,9Z,12Z)); Phosphatidylglycerophosphate (dioctadec-11-enoyl, n-C18:1); 1,2-ditetradecanoyl-sn-glycerol 3-phosphate; 1,2-dihexadecanoyl-sn-glycerol 3-phosphate; Periplasmic lipid A binding protein; 1' Phosphoethanolamin lipidIVa; Phosphatidylethanolamine (ditetradecanoyl, n-C14:0); Phosphatidylglycerol (dihexadecanoyl, n-C16:0); Phosphatidylglycerophosphate (didodecanoyl, n-C12:0); Phosphatidylglycerophosphate (ditetradec-7-enoyl, n-C14:1); Heptosyl-glucosyl-heptosyl-heptosyl-kdo2-lipidA; Heptosyl-glucosyl-heptosyl-heptosyl-kdo2-lipidA (glucosediamine); Phosphatidylserine (ditetradecanoyl, n-C14:0); Phosphatidylserine (dioctadecanoyl, n-C18:0); 1,2-ditetradec-7-enoyl-sn-glycerol 3-phosphate; Phosphatidylserine (didodecanoyl, n-C12:0); Phosphatidylserine (dihexadecanoyl, n-C16:0); Phosphatidylserine (ditetradec-7-enoyl, n-C14:1); Phosphatidylserine (dihexadec-9-enoyl, n-C16:1); Phosphatidylethanolamine (dihexadecanoyl, n-C16:0); Phosphatidylethanolamine (dihexadec-9enoyl, n-C16:1); Phosphatidylglycerol (didodecanoyl, n-C12:0); Phosphatidylglycerol (ditetradecanoyl, n-C14:0); Phosphatidylglycerol (dioctadec-11-enoyl, n-C18:1); Phosphatidylglycerophosphate (dihexadec-9-enoyl, n-C16:1); Phosphatidylglycerophosphate (dioctadecanoyl, n-C18:0); 1,2-didodecanoyl-sn-glycerol 3-phosphate; 1,2-dioctadecanoyl-sn-glycerol 3-phosphate; 1,2-dioctadec-11-enoyl-sn-glycerol 3-phosphate; Phosphatidylserine (dioctadec-11-enoyl, n-C18:1); Phosphatidylethanolamine (didodecanoyl, n-C12:0); Phosphatidylethanolamine (dioctadecanoyl, n-C18:0); Phosphatidylethanolamine (dioctadec-11-enoyl, n-C18:1); Phosphatidylglycerol (ditetradec-7-enoyl, n-C14:1); Phosphatidylglycerol (dioctadecanoyl, n-C18:0); Cardiolipin (tetratetradec-7-enoyl, n-C14:1); Phosphatidylglycerophosphate (ditetradecanoyl, n-C14:0); 1,2-dihexadec-9-enoyl-sn-glycerol 3-phosphate; Phosphatidylethanolamine (ditetradec-7-enoyl, n-C14:1); Phosphatidylglycerol (dihexadec-9-enoyl, n-C16:1); Phosphatidylglycerophosphate (dihexadecanoyl, n-C16:0); protein; Seryl-Lysyl-Histidine; Asparaginyl-Asparaginyl-Arginine; Dolichol, human liver homolog; Seryl-Phenylalanyl-Lysine; Asparaginyl-Phenylalanyl-Aspartate; Asparaginyl-Tyrosyl-Phenylalanine; Lysyl-Lysyl-Lysine; Tryptophanyl-Seryl-Tyrosine; Beta-1,3/1,4-glucan (Barley, n=1500, Glc beta1->3,4 Glc); Beta-1,3/1,4-glucan (Barley, n=6, Glc beta1->3,4 Glc).